Xylan Metabolism in an organism or community that the file does not name
Subsystem of universe_archaea (cdanielmachado/carveme), a genome-scale metabolic model of an organism or community that the file does not name. It holds 5 reactions.
The model file names no subsystems; reactions are grouped by the subsystem or pathway that their identifiers have in BiGG, VMH, KEGG or MetaCyc, so a group may be only a fragment of its pathway.

- H2O + Xylan (4 backbone units, 1 glcur side chain) <=> D-Glucuronate + Xylotetraose in the cytosol. Alpha-glucuronidase, de-branching xylan, no gene assigned.
- 3 H2O + Xylotetraose <=> 4 D-Xylose in the cytosol. Exo-xylosidase, no gene assigned.
- 2 H2O + Xylotriose <=> 3 D-Xylose in the cytosol. Exo-xylosidase, no gene assigned.
- H2O + Xylobiose <=> 2 D-Xylose in the cytosol. Exo-xylosidase, no gene assigned.
- H2O + Xylan (8 backbone units, 2 glcur side chain) => 2 Xylan (4 backbone units, 1 glcur side chain) in the extracellular space. Xylanase (endo-acting) (extracellular), no gene assigned.